One subsystem of 249188.3 (emmamglass/ProbioticsAndWomensHealth), a genome-scale metabolic model of Parahaemophilus pittmaniae: 27 reactions and 32 genes.
The model file names no subsystems; reactions are grouped by the subsystem or pathway that their identifiers have in BiGG, VMH, KEGG or MetaCyc, so a group may be only a fragment of its pathway.
Identifiers like salx:SALLE_v1c03860 are KEGG genes, often of other species, which seem to stand in for this genome's matching genes.

reaction | equation | compartment | EC | gene rule | PMID
Phosphoglucomutase | Glucose-1-phosphate <=> D-glucose-6-phosphate | cytosol | 5.4.2.2, 5.4.2.5 | salx:SALLE_v1c03860 | -
Glucose-6-Phosphate Isomerase | D-glucose-6-phosphate <=> beta-D-Glucose 6-phosphate | cytosol | 5.1.3.15, 5.3.1.9 | hpit:NCTC13334_01263 or hpit:NCTC13334_01574 or stem:CLM74_21050 | -
Glucose-6-Phosphate Isomerase | beta-D-Glucose 6-phosphate <=> D-fructose-6-phosphate | cytosol | 5.3.1.9 | hpit:NCTC13334_01263 | -
Glucokinase | ATP + beta-D-Glucose <=> ADP + H+ + beta-D-Glucose 6-phosphate | cytosol | 2.7.1.1, 2.7.1.2 | aon:DEH84_11885 | -
Aldose 1-epimerase | D-Glucose <=> beta-D-Glucose | cytosol | 5.1.3.3 | hpit:NCTC13334_01105 | -
2-Phospho-D-glycerate 2,3-phosphomutase | 3-Phosphoglycerate <=> 2-Phospho-D-glycerate | cytosol | 5.4.2.1, 5.4.2.11, 5.4.2.12 | hpit:NCTC13334_00428 or keb:GXN75_14215 | -
14-3-2-protein | 2-Phospho-D-glycerate <=> H2O + Phosphoenolpyruvate | cytosol | 4.2.1.11 | hpit:NCTC13334_00213 | -
ATP:pyruvate 2-O-phosphotransferase | ADP + Phosphoenolpyruvate + H+ <=> ATP + Pyruvate | cytosol | 2.7.1.40 | hpit:NCTC13334_01808 | -
pyruvate dehydrogenase E1 component alpha subunit | TPP + Pyruvate + H+ => 2-Hydroxyethyl-ThPP + CO2 | cytosol | 1.2.4.1, 2.2.1.6, 4.1.1.1 | hpit:NCTC13334_01348 or hpit:NCTC13334_01327 or hpit:NCTC13334_00666 or hpit:NCTC13334_01326 or hpit:NCTC13334_00667 | -
2-(alpha-Hydroxyethyl)thiamine diphosphate:lipoamide | Lipoamide + 2-Hydroxyethyl-ThPP <=> TPP + S-Acetyldihydrolipoamide | cytosol | 1.2.4.1 | hpit:NCTC13334_01348 | -
DIHYDLIPACETRANS-RXN | Dihydrolipoamide + Acetyl-CoA <=> CoA + S-Acetyldihydrolipoamide | cytosol | 2.3.1.12 | hpit:NCTC13334_01349 or vmo:VMUT_1161 | -
pyruvate synthase | CoA + Pyruvate + 2 Oxidizedferredoxin <=> CO2 + Acetyl-CoA + H+ + 2 Reducedferredoxin | cytosol | 1.2.7.-, 1.2.7.1 | thb:N186_03215 or abri:DFR85_13875 | -
ATP:oxaloacetate carboxy-lyase (transphosphorylating) | ATP + Oxaloacetate <=> ADP + CO2 + Phosphoenolpyruvate | cytosol | 4.1.1.49 | hpit:NCTC13334_00691 | -
3-PGK | ATP + 3-Phosphoglycerate <=> ADP + 1,3-Bisphospho-D-glycerate | cytosol | 2.7.2.3 | dsd:GD606_04755 or hpit:NCTC13334_00869 | -
3-phosphoglyceraldehyde dehydrogenase | NAD + Phosphate + Glyceraldehyde3-phosphate <=> NADH + H+ + 1,3-Bisphospho-D-glycerate | cytosol | 1.2.1.12, 1.2.1.59 | hpit:NCTC13334_02048 | -
Protein-N(pai)-phosphohistidine:sugar N(pai)-phosphotransferase | Salicin + Protein N-pros-phosphohistidine <=> Salicin-6P + Protein histidine | cytosol | 2.7.1.69 | hpit:NCTC13334_01967 | -
Protein-N(pai)-phosphohistidine:sugar N(pai)-phosphotransferase | Protein N-pros-phosphohistidine + ALPHA-D-GLUCOSE <=> Protein histidine + 6-O-phosphonato-alpha-D-glucopyranose | cytosol | 2.7.1.69 | hpit:NCTC13334_01967 | -
Protein-N(pai)-phosphohistidine:sugar N(pai)-phosphotransferase | Ursin + Protein N-pros-phosphohistidine <=> Arbutin-6P + Protein histidine | cytosol | 2.7.1.69 | hpit:NCTC13334_01967 | -
RXN-6182 | 6-O-phosphonato-alpha-D-glucopyranose <=> 6-O-phosphonato-beta-D-fructofuranose | cytosol | 5.3.1.9 | hpit:NCTC13334_01263 | -
6-phosphofructokinase | 6-O-phosphonato-beta-D-fructofuranose + ATP <=> 1,6-di-O-phosphonato-beta-D-fructofuranose + ADP + H+ | cytosol | 2.7.1.11 | hpit:NCTC13334_02026 | -
1,6-Diphosphofructose aldolase | 1,6-di-O-phosphonato-beta-D-fructofuranose <=> Glycerone-phosphate + Glyceraldehyde3-phosphate | cytosol | 4.1.2.13 | hpit:NCTC13334_00868 | -
Triosephosphate Isomerase | Glyceraldehyde3-phosphate <=> Glycerone-phosphate | cytosol | 5.3.1.1 | hpit:NCTC13334_00339 | -
D-fructose 1,6-diphosphatase | H2O + 1,6-di-O-phosphonato-beta-D-fructofuranose <=> Phosphate + 6-O-phosphonato-beta-D-fructofuranose | cytosol | 3.1.3.11 | hpit:NCTC13334_01154 or hpit:NCTC13334_00472 | -
ATP:alpha-D-glucose 6-phosphotransferase | ATP + ALPHA-D-GLUCOSE <=> ADP + H+ + 6-O-phosphonato-alpha-D-glucopyranose | cytosol | 2.7.1.1, 2.7.1.2 | aon:DEH84_11885 | -
Enzyme N6-(Dihydrolipoyl)Lysine:Nad+ Oxidoreductase; Dihydrolipoyl Dehydrogenase | NAD + Dihydrolipoamide-E <=> NADH + H+ + Enzyme N6-(lipoyl)lysine | cytosol | 1.8.1.4 | hpit:NCTC13334_01350 | -
ALCOHOL-DEHYDROG-RXN | Ethanol + NAD <=> NADH + H+ + Acetaldehyde | cytosol | 1.1.1.1, 1.1.1.71 | hpit:NCTC13334_01264 | -
Alpha-D-Glucose-1-Phosphate Phosphohydrolase | H2O + Glucose-1-phosphate => Phosphate + ALPHA-D-GLUCOSE | cytosol | 3.1.3.10 | hpit:NCTC13334_00043 | -

Subsystem: Glycolysis / Gluconeogenesis